One subsystem of Alcanivorax-pacificus (paromita98/RECONSTRUCTION-OF-GENOME-SCALE-METABOLIC-MODEL), a genome-scale metabolic model of Isoalcanivorax pacificus: 7 reactions and 4 genes.

1. Pyruvaldehyde:NAD+ oxidoreductase, EC 1.2.1.22
   H2O + NAD + 2-Oxopropanal => 2 H+ + Pyruvate + NADH  (cytosol)
   Genes: NZ_CP004387_1_1556292_1557737 or NZ_CP004387_1_1605592_1607118 or NZ_CP004387_1_773321_771885

2. (S)-lactaldehyde:NAD+ oxidoreductase, EC 1.2.1.21
   H2O + NAD + L-Lactaldehyde => 2 H+ + NADH + L-Lactate  (cytosol)
   Genes: NZ_CP004387_1_1556292_1557737 or NZ_CP004387_1_1605592_1607118 or NZ_CP004387_1_773321_771885

3. L-Rhamnofuranose:NAD+ 1-oxidoreductase, EC 1.1.1.173
   NAD + L-Rhamnofuranose <=> H+ + NADH + L-Rhamno-1,4-lactone  (cytosol)
   Genes: NZ_CP004387_1_1285207_1285965

4. L-rhamno-1,4-lactone lactonohydrolase, EC 3.1.1.65
   H2O + L-Rhamno-1,4-lactone <=> H+ + L-Rhamnonate  (cytosol)

5. L-Rhamnonate hydro-lyase, EC 4.2.1.90
   L-Rhamnonate => H2O + 2-Dehydro-3-deoxy-L-rhamnonate  (cytosol)

6. L-fucose:NAD+ 1-oxidoreductase, EC 1.1.1.173
   NAD + L-Fucose <=> H+ + NADH + L-Fucono-1,5-lactone  (cytosol)
   Genes: NZ_CP004387_1_1285207_1285965

7. L-fuconolactone hydrolase, EC 3.1.1.65
   H2O + L-Fucono-1,5-lactone => H+ + L-Fuconate  (cytosol)

Genes: NZ_CP004387_1_1556292_1557737, NZ_CP004387_1_1605592_1607118, NZ_CP004387_1_773321_771885, NZ_CP004387_1_1285207_1285965

Subsystem: L-rhamnose degradation II